m9-EX_glcn_e:7.44Context_Model (extrevaro/e-merlin): Cell Envelope Biosynthesis, Lipid A Biosynthesis
Organism: Pseudomonas putida KT2440
15 reactions and 14 genes.
The model file names no subsystems; reactions are grouped by the subsystem or pathway that their identifiers have in BiGG, VMH, KEGG or MetaCyc, so a group may be only a fragment of its pathway.

reaction | equation | compartment | EC | gene rule | PMID
UAGAAT2_1: UDP N acetylglucosamine acyltransferase  hydroxydecanoyl | (R)-3-Hydroxydecanoyl-[acyl-carrier protein] + UDP-N-acetyl-D-glucosamine ⇌ Acyl carrier protein + UDP 3 O 3 hydroxydecanoyl N acetylglucosamine | cytosol | - | PP_1603 and PP_1915 | -
UHGADA2_1: UDP 3 O acetylglucosamine deacetylase  hydroxydecanoil | H2O + UDP 3 O 3 hydroxydecanoyl N acetylglucosamine → Acetate + UDP 3 O 3 hydroxydecanoyl D glucosamine | cytosol | - | PP_1343 | -
U23GAAT2_1: UDP 3 O  3 hydroxymyristoyl glucosamine acyltransferase | (R)-3-Hydroxydodecanoyl-[acyl-carrier protein] + UDP 3 O 3 hydroxydecanoyl D glucosamine → Acyl carrier protein + H+ + UDP 2 3 3 hydroxydode decanoyl glucosamine | cytosol | - | PP_1601 | -
LPADSS2_1: Lipid A disaccaride synthase | 2 3 3 hydroxydode decanoyl beta D glucosaminyl 1 phosphate + UDP 2 3 3 hydroxydode decanoyl glucosamine → H+ + Lipid A Disaccharide dode and decanoyl + UDP C9H11N2O12P2 | cytosol | - | PP_1604 | -
TDSK2: Tetraacyldisaccharide 4 kinase | ATP C10H12N5O13P3 + Lipid A Disaccharide dode and decanoyl → ADP C10H12N5O10P2 + H+ + Lipid IV A pseudomonas 2 3 2 3 Bis beta hydroxydeca dodecayl D glucosaminyl 1 6 beta D glucosamine 1 4 bisphosphate | cytosol | - | PP_1900 | -
EDTXS5_kt: Endotoxin Synthesis  lauroyl transferase kdo independent | Dodecanoyl-ACP (n-C12:0ACP) + Lipid IV A pseudomonas 2 3 2 3 Bis beta hydroxydeca dodecayl D glucosaminyl 1 6 beta D glucosamine 1 4 bisphosphate → Acyl carrier protein + Lipid IV A with laurate | cytosol | - | PP_0063 or PP_1735 | -
EDTXS6_kt: Endotoxin Synthesis  myristoyl transferase  2  kdo independent | Dodecanoyl-ACP (n-C12:0ACP) + Lipid IV A with laurate → Acyl carrier protein + Lipid A without kdo | cytosol | - | PP_0063 or PP_1735 | -
MOAT_kt: 3 deoxy D manno octulosonic acid transferase | CMP-3-deoxy-D-manno-octulosonate + Lipid IV A pseudomonas 2 3 2 3 Bis beta hydroxydeca dodecayl D glucosaminyl 1 6 beta D glucosamine 1 4 bisphosphate → CMP C9H12N3O8P + H+ + KDO lipid IV A pseudomonas | cytosol | - | PP_4928 | -
MOAT2_kt: 3 deoxy D manno octulosonic acid transferase | CMP-3-deoxy-D-manno-octulosonate + KDO lipid IV A pseudomonas → CMP C9H12N3O8P + H+ + KDO 2 lipid IV A pseudomonas | cytosol | - | PP_4928 | -
EDTXS1_kt: Endotoxin Synthesis  lauroyl transferase | Dodecanoyl-ACP (n-C12:0ACP) + KDO 2 lipid IV A pseudomonas → Acyl carrier protein + KDO 2 lipid IV A kt with laurate | cytosol | - | PP_0063 or PP_1735 | -
EDTXS2_kt: Endotoxin Synthesis  myristoyl transferase | Dodecanoyl-ACP (n-C12:0ACP) + KDO 2 lipid IV A kt with laurate → Acyl carrier protein + KDO 2 lipid A | cytosol | - | PP_0063 or PP_1735 | -
LIPAH: Kdo 2  hexa acyl lipid A hydroxylase | 2 2-Oxoglutarate + KDO 2 lipid A + 2 O2 → 2 CO2 + KDO 2 lipid A hydroxilated + 2 Succinate | cytosol | - | PP_2423 or PP_4570 | -
HEPT1_kt: Heptosyltransferase I  LPS core synthesis | ADP-L-glycero-D-manno-heptose + KDO 2 lipid A hydroxilated → ADP C10H12N5O10P2 + H+ + Heptosyl kdo2 lipidA from pseudomonas | cytosol | - | PP_0342 | -
HEPT2_kt: Heptosyltransferase II  LPS core synthesis | ADP-L-glycero-D-manno-heptose + Heptosyl kdo2 lipidA from pseudomonas → ADP C10H12N5O10P2 + H+ + Heptosyl heptosyl kdo2 lipidA from pseudomonas | cytosol | - | PP_0341 | -
USHD1: UDP sugar hydrolase pseudomonas specific | H2O + UDP 2 3 3 hydroxydode decanoyl glucosamine → 2 H+ + 2 3 3 hydroxydode decanoyl beta D glucosaminyl 1 phosphate + UMP C9H11N2O9P | cytosol | - | PP_2902 | -